E_limosum (behzadk/ParaGEM): Reactions with no subsystem
Organism: an organism or community that the file does not name
17 reactions and 20 genes.

1. Alcohol dehydrogenase (propanol) (ALCD3), EC 1.1.1.202
   NAD+ + 1-Propanol <=> H+ + NADH + Propanal  (cytosol)
   Genes: DSM20543_01620

2. Alcohol dehydrogenase (butanol) NADP depnedent (ALCD4y), EC 1.1.1, 1.1.1.-, 1.1.1.1
   NADP+ + Butanol => Butanal + H+ + NADPH  (cytosol)
   Genes: DSM20543_00740

3. Cysteine lyase (nadph) (CYSLY3)
   L-Cysteine + H+ + NADPH => L-Alanine + Hydrogen sulfide + NADP+  (cytosol)
   Genes: DSM20543_02333

4. Biomass reaction (Growth)
   0.0002165 10-Formyltetrahydrofolate + 0.498716 L-Alanine + 0.0002165 S-Adenosyl-L-methionine + 0.28717 L-Arginine + 0.234029 L-Asparagine + 0.234029 L-Aspartate + 52.5472 ATP + 0.00505328 Calcium + 0.00505328 Chloride + 0.00055921 CoA + 9.70851e-05 Co2+ + 0.129616 CTP + 0.000688333 Cu2+ + 0.0889105 L-Cysteine + 0.0254033 DATP + 0.0262295 DCTP + 0.0262295 DGTP + 0.0254033 DTTP + 0.0002165 FAD + 0.00651927 Fe2+ + 0.00758041 Fe3+ + 0.255489 L-Glutamine + 0.255489 L-Glutamate + 0.59478 Glycine + 0.000970851 Glycerol teichoic acid n45 unlinked unsubstituted + 0.000970851 Glycerol teichoic acid n45 unlinked D ala substituted + 0.000970851 Glycerol teichoic acid n45 unlinked glucose substituted + 0.208826 GTP + 47.1848 H2O + 0.0919765 L-Histidine + 0.28206 L-Isoleucine + 0.189503 Potassium + 0.437399 L-Leucine + 4.85426e-05 Lipoteichoic acid n24 linked glucose substituted + 4.85426e-05 Lipoteichoic acid n24 linked N acetyl D glucosamine + 4.85426e-05 Lipoteichoic acid n24 linked D alanine substituted + 4.85426e-05 Lipoteichoic acid n24 linked unsubstituted + 0.333158 L-Lysine + 0.149206 L-Methionine + 0.00842213 Magnesium + 0.0002165 5,10-Methylenetetrahydrofolate + 0.000670858 Mn2+ + 9.70851e-05 Menaquinol 8 + 0.00177763 NAD+ + 0.00043397 NADP+ + 0.00970851 Peptidoglycan subunit of Bacillus subtilis + 0.179865 L-Phenylalanine + 0.214611 L-Proline + 0.0002165 Pyridoxal 5'-phosphate + 0.0002165 Riboflavin + 0.209502 L-Serine + 0.00421155 Sulfate + 0.0002165 5,6,7,8-Tetrahydrofolate + 0.0002165 Thiamine diphosphate + 0.246292 L-Threonine + 0.0551861 L-Tryptophan + 0.133876 L-Tyrosine + 0.139904 UTP + 0.410827 L-Valine + 0.00033106 Zinc => 52.3774 ADP + 52.3774 H+ + 52.3732 Phosphate + 0.751345 Diphosphate  (cytosol)

5. 3 hydroxyacyl CoA dehydratase  3 hydroxydodecanoyl CoA (ECOAH5_2)
   (S)-3-Hydroxydodecanoyl-CoA <=> H2O + Trans Dodec 2 enoyl CoA  (cytosol)
   Genes: DSM20543_02546

6. Glutaredoxin reductase (GRXR), EC 1.8.4.2
   Glutaredoxin (oxidized) + 2 Reduced glutathione => Glutaredoxin (reduced) + Oxidized glutathione  (cytosol)
   Genes: DSM20543_02595

7. 3 hydroxyacyl CoA dehydrogenase  acetoacetyl CoA (HACD1_2)
   Acetoacetyl-CoA + H+ + NADH <=> NAD+ + S 3 Hydroxybutyryl CoA  (cytosol)
   Genes: DSM20543_03804

8. 3 hydroxyacyl CoA dehydratase  3 hydroxybutanoyl CoA (ECOAH1_2)
   S 3 Hydroxybutyryl CoA <=> Crotonoyl-CoA + H2O  (cytosol)
   Genes: DSM20543_02546

9. Acetohydroxy acid isomeroreductase (KARA1i), EC 1.1.1.86
   (S)-2-Acetolactate + H+ + NADPH => (R)-2,3-Dihydroxy-3-methylbutanoate + NADP+  (cytosol)
   Genes: DSM20543_02628

10. 3-ketoacyl-CoA thiolase (KAT7), EC 2.3.1.9
   3-Oxohexadecanoyl-CoA + CoA => Acetyl-CoA + Tetradecanoyl-CoA (n-C14:0CoA)  (cytosol)

11. Pyruvate synthase (POR_2)
   CoA + Pyruvate + Ferredoxin (oxidized form 4:2) <=> Acetyl-CoA + CO2 + H+ + Ferredoxin (reduced form 4:2)  (cytosol)
   Genes: DSM20543_01689 or (DSM20543_01035 and DSM20543_01037 and DSM20543_01038 and DSM20543_02308)

12. Ferredoxin : nadp reductase (FRNDPR2r_1)
   H+ + NADH + 2 NADP+ + Ferredoxin (reduced form 4:2) => NAD+ + 2 NADPH + Ferredoxin (oxidized form 4:2)  (cytosol)
   Genes: DSM20543_03661

13. Acetaldehyde:ferredoxin oxidoreductase (AOR_CL)
   Acetaldehyde + H2O + Ferredoxin (oxidized form 4:2) => Acetate + 3 H+ + Ferredoxin (reduced form 4:2)  (cytosol)
   Genes: DSM20543_01929

14. Sulfite reductase (ferredoxin dependent) (SULR3_1)
   8 H+ + Sulfite + 3 Ferredoxin (reduced form 4:2) => 3 H2O + Hydrogen sulfide + 3 Ferredoxin (oxidized form 4:2)  (cytosol)
   Genes: DSM20543_00101 and DSM20543_00102

15. NADH oxidase (NOX), EC 1.6.3.3
   H+ + NADH + O2 => Hydrogen peroxide + NAD+  (cytosol)
   Genes: DSM20543_03163 and DSM20543_03471

16. Phosphoglycerate kinase (PGK_1)
   3-Phospho-D-glyceroyl phosphate + ADP <=> 3-Phospho-D-glycerate + ATP  (cytosol)
   Genes: DSM20543_01440

17. Phosphoglycerate mutase (PGM_1), EC 5.4.2.12
   3-Phospho-D-glycerate <=> D-Glycerate 2-phosphate  (cytosol)
   Genes: DSM20543_01442